One subsystem of Path2Models BMID000000140400, a genome-scale metabolic model of Eubacterium limosum (strain KIST612): 6 reactions and 14 genes.
The model assigns no subsystems; reactions are grouped by the KEGG pathway of their KEGG reaction, so a group may be only a fragment of its pathway. Arrows are two-way because the pipeline did not curate directions.

1. R03898, EC 4.2.1.35
   H2O + citraconate(2-) ⇌ D-erythro-3-methylmalate(2-)  (intracellular)
   Genes: ELI_2736 or ELI_2737
   KEGG R03898

2. (2R,3S)-3-methylmalate:NAD+ oxidoreductase, EC 1.1.1.85, 1.1.1.n5
   NADH(2-) + CO(2) + 2-oxobutanoate ⇌ D-erythro-3-methylmalate(2-) + NAD(+)  (intracellular)
   Genes: ELI_2735
   KEGG R00994

3. (R)-2-Methylmalate hydro-lyase, EC 4.2.1.35
   H2O + citraconate(2-) ⇌ D-citramalate(2-)  (intracellular)
   Genes: ELI_2736 or ELI_2737
   KEGG R03896

4. pyruvate:pyruvate acetaldehydetransferase (decarboxylating), EC 2.2.1.6, 4.1.3.18
   H(+) + 2 pyruvate ⇌ CO(2) + 2-acetyllactate  (intracellular)
   Genes: ELI_2733 or ELI_2786 or ELI_3310 or ELI_3311 or MetaCyc_GH0C_2729_MONOMER or MetaCyc_GH0C_2782_MONOMER or MetaCyc_GH0C_3375_MONOMER or MetaCyc_GH0C_3376_MONOMER
   KEGG R00006, R00226

5. 2-Acetolactate carboxy-lyase, EC 4.1.1.5
   H(+) + 2-acetyllactate ⇌ CO(2) + (R)-acetoin  (intracellular)
   Genes: ELI_3661 or MetaCyc_GH0C_3724_MONOMER
   KEGG R02947, R02948

6. L-threo-3-Methylaspartate carboxy-aminomethylmutase, EC 5.4.99.1
   L-glutamate ⇌ threo-3-methyl-L-aspartate(1-)  (intracellular)
   Genes: MetaCyc_GH0C_284_MONOMER
   KEGG R00262

Subsystem: C5-Branched dibasic acid metabolism